A KEGG organism pathway
Organism: Thermaerobacillus caldiproteolyticus (Prokaryotes > Bacteria > Bacilli > Thermaerobacillus) (part 1 of 2)
Projected from a reference pathway through KEGG orthologs, so not all of it need apply to this organism.

Reaction sequence 1
1) Cob(II)yrinate a,c diamide => Adenosyl cobyrinate a,c diamide. 2 ATP + 2 Cob(II)yrinate a,c diamide + [Reduced NADPH---hemoprotein reductase] <=> 2 Triphosphate + 2 Adenosyl cobyrinate a,c diamide + [Oxidized NADPH---hemoprotein reductase] (R12184, EC 2.5.1.17). Catalysed by cob(I)alamin adenosyltransferase: ISX45_09305; cob(I)alamin adenosyltransferase: cobO (ISX45_05685).
2) Adenosyl cobyrinate a,c diamide => Adenosyl cobyrinate hexaamide. Adenosyl cobyrinate a,c diamide + 4 L-Glutamine + 4 ATP + 4 H2O <=> Adenosyl cobyrinate hexaamide + 4 L-Glutamate + 4 Orthophosphate + 4 ADP (R05225, EC 6.3.5.10). Catalysed by adenosylcobyric acid synthase: ISX45_05670.
3) Adenosyl cobyrinate hexaamide => Adenosyl cobinamide. ATP + Adenosyl cobyrinate hexaamide + (R)-1-Aminopropan-2-ol <=> ADP + Orthophosphate + Adenosyl cobinamide (R07302, EC 6.3.1.10). Catalysed by adenosylcobinamide-phosphate synthase: ISX45_09335.
4) Adenosyl cobinamide => Adenosyl cobinamide phosphate. Adenosyl cobinamide + ATP <=> Adenosyl cobinamide phosphate + ADP (R05221, EC 2.7.1.156). Catalysed by adenosylcobinamide kinase / adenosylcobinamide-phosphate guanylyltransferase: ISX45_09310, ISX45_09325. Alternatively: Adenosyl cobinamide + GTP <=> Adenosyl cobinamide phosphate + GDP (R06558, EC 2.7.1.156). Catalysed by adenosylcobinamide kinase / adenosylcobinamide-phosphate guanylyltransferase: ISX45_09310, ISX45_09325.
- Alternative to steps 3-4: Adenosyl cobyrinate hexaamide => Adenosyl cobinamide phosphate. Adenosyl cobyrinate hexaamide + D-1-Aminopropan-2-ol O-phosphate + ATP <=> Adenosyl cobinamide phosphate + ADP + Orthophosphate (R06529, EC 6.3.1.10). Catalysed by adenosylcobinamide-phosphate synthase: ISX45_09335.
5) Adenosyl cobinamide phosphate => Adenosine-GDP-cobinamide. Adenosyl cobinamide phosphate + GTP <=> Adenosine-GDP-cobinamide + Diphosphate (R05222, EC 2.7.7.62). Catalysed by adenosylcobinamide kinase / adenosylcobinamide-phosphate guanylyltransferase: ISX45_09310, ISX45_09325.
6) New starting compound: Dimethylbenzimidazole => N1-(5-Phospho-alpha-D-ribosyl)-5,6-dimethylbenzimidazole. Nicotinate D-ribonucleotide + Dimethylbenzimidazole <=> Nicotinate + N1-(5-Phospho-alpha-D-ribosyl)-5,6-dimethylbenzimidazole + H+ (R04148, EC 2.4.2.21). Catalysed by nicotinate-nucleotide--dimethylbenzimidazole phosphoribosyltransferase: cobT (ISX45_05675).
7) N1-(5-Phospho-alpha-D-ribosyl)-5,6-dimethylbenzimidazole => alpha-Ribazole. N1-(5-Phospho-alpha-D-ribosyl)-5,6-dimethylbenzimidazole + H2O <=> alpha-Ribazole + Orthophosphate (R04594, EC 3.1.3.73). Catalysed by alpha-ribazole phosphatase: ISX45_09315.
8) Adenosine-GDP-cobinamide + alpha-Ribazole => Cobamide coenzyme. Cobamide coenzyme + GMP <=> Adenosine-GDP-cobinamide + alpha-Ribazole (R05223, EC 2.7.8.26). Catalysed by adenosylcobinamide-GDP ribazoletransferase: ISX45_09320.

Reaction sequence 2
1) GTP => 2,5-Diamino-6-(5-phospho-D-ribosylamino)pyrimidin-4(3H)-one. GTP + 4 H2O <=> Formate + 2,5-Diamino-6-(5-phospho-D-ribosylamino)pyrimidin-4(3H)-one + 2 Orthophosphate (R00425, EC 3.5.4.25). Catalysed by 3,4-dihydroxy 2-butanone 4-phosphate synthase / GTP cyclohydrolase II: ISX45_09505.
2) 2,5-Diamino-6-(5-phospho-D-ribosylamino)pyrimidin-4(3H)-one => 5-Amino-6-(5'-phosphoribosylamino)uracil. 2,5-Diamino-6-(5-phospho-D-ribosylamino)pyrimidin-4(3H)-one + H2O <=> 5-Amino-6-(5'-phosphoribosylamino)uracil + Ammonia (R03459, EC 3.5.4.26). Catalysed by diaminohydroxyphosphoribosylaminopyrimidine deaminase / 5-amino-6-(5-phosphoribosylamino)uracil reductase: ribD (ISX45_09515).
3) 5-Amino-6-(5'-phosphoribosylamino)uracil => 5-Amino-6-(5'-phospho-D-ribitylamino)uracil. 5-Amino-6-(5'-phospho-D-ribitylamino)uracil + NADP+ <=> 5-Amino-6-(5'-phosphoribosylamino)uracil + NADPH + H+ (R03458, EC 1.1.1.193). Catalysed by diaminohydroxyphosphoribosylaminopyrimidine deaminase / 5-amino-6-(5-phosphoribosylamino)uracil reductase: ribD.
4) 5-Amino-6-(5'-phospho-D-ribitylamino)uracil => 5-Amino-6-(1-D-ribitylamino)uracil. 5-Amino-6-(5'-phospho-D-ribitylamino)uracil + H2O <=> 5-Amino-6-(1-D-ribitylamino)uracil + Orthophosphate (R07280, EC 3.1.3.104). Catalysed by 5-amino-6-(5-phospho-D-ribitylamino)uracil phosphatase: ISX45_01395.
5) New starting compound: D-Ribulose 5-phosphate => L-3,4-Dihydroxybutan-2-one 4-phosphate. D-Ribulose 5-phosphate <=> L-3,4-Dihydroxybutan-2-one 4-phosphate + Formate (R07281, EC 4.1.99.12). Catalysed by 3,4-dihydroxy 2-butanone 4-phosphate synthase / GTP cyclohydrolase II: ISX45_09505.
6) 5-Amino-6-(1-D-ribitylamino)uracil + L-3,4-Dihydroxybutan-2-one 4-phosphate => 6,7-Dimethyl-8-(D-ribityl)lumazine. 5-Amino-6-(1-D-ribitylamino)uracil + L-3,4-Dihydroxybutan-2-one 4-phosphate <=> 6,7-Dimethyl-8-(D-ribityl)lumazine + 2 H2O + Orthophosphate (R04457, EC 2.5.1.78). Catalysed by 6,7-dimethyl-8-ribityllumazine synthase: ISX45_09500.
7) 6,7-Dimethyl-8-(D-ribityl)lumazine => Riboflavin. 2 6,7-Dimethyl-8-(D-ribityl)lumazine <=> Riboflavin + 5-Amino-6-(1-D-ribitylamino)uracil (R00066, EC 2.5.1.9). Catalysed by riboflavin synthase: ribE (ISX45_09510).
8) Riboflavin => FMN. ATP + Riboflavin <=> ADP + FMN (R00549, EC 2.7.1.26). Catalysed by riboflavin kinase / FMN adenylyltransferase: ribF (ISX45_03605).
9) FMN => FAD. ATP + FMN <=> Diphosphate + FAD (R00161, EC 2.7.7.2). Catalysed by riboflavin kinase / FMN adenylyltransferase: ribF.

Reaction sequence 3
1) Chorismate <=> Isochorismate (R01717, EC 5.4.4.2). Catalysed by menaquinone-specific isochorismate synthase: ISX45_12670.
2) Isochorismate => 2-Succinyl-5-enolpyruvyl-6-hydroxy-3-cyclohexene-1-carboxylate. Isochorismate + 2-Oxoglutarate <=> 2-Succinyl-5-enolpyruvyl-6-hydroxy-3-cyclohexene-1-carboxylate + CO2 (R08165, EC 2.2.1.9). Catalysed by 2-succinyl-5-enolpyruvyl-6-hydroxy-3-cyclohexene-1-carboxylate synthase: menD (ISX45_12665).
3) 2-Succinyl-5-enolpyruvyl-6-hydroxy-3-cyclohexene-1-carboxylate => (1R,6R)-6-Hydroxy-2-succinylcyclohexa-2,4-diene-1-carboxylate. 2-Succinyl-5-enolpyruvyl-6-hydroxy-3-cyclohexene-1-carboxylate <=> (1R,6R)-6-Hydroxy-2-succinylcyclohexa-2,4-diene-1-carboxylate + Pyruvate (R08166, EC 4.2.99.20). Catalysed by 2-succinyl-6-hydroxy-2,4-cyclohexadiene-1-carboxylate synthase: menH (ISX45_12660).
4) (1R,6R)-6-Hydroxy-2-succinylcyclohexa-2,4-diene-1-carboxylate => 2-Succinylbenzoate. 2-Succinylbenzoate + H2O <=> (1R,6R)-6-Hydroxy-2-succinylcyclohexa-2,4-diene-1-carboxylate (R04031, EC 4.2.1.113). Catalysed by o-succinylbenzoate synthase: menC (ISX45_12645).
5) 2-Succinylbenzoate => 2-Succinylbenzoyl-CoA. ATP + 2-Succinylbenzoate + CoA <=> AMP + Diphosphate + 2-Succinylbenzoyl-CoA (R04030, EC 6.2.1.26). Catalysed by o-succinylbenzoate---CoA ligase: ISX45_12650.
6) 2-Succinylbenzoyl-CoA => 1,4-Dihydroxy-2-naphthoyl-CoA. 2-Succinylbenzoyl-CoA <=> 1,4-Dihydroxy-2-naphthoyl-CoA + H2O (R07263, EC 4.1.3.36). Catalysed by naphthoate synthase: menB (ISX45_12655).
7) 1,4-Dihydroxy-2-naphthoyl-CoA => 1,4-Dihydroxy-2-naphthoate. 1,4-Dihydroxy-2-naphthoyl-CoA + H2O <=> 1,4-Dihydroxy-2-naphthoate + CoA (R07262, EC 3.1.2.28). Catalysed by 1,4-dihydroxy-2-naphthoyl-CoA hydrolase: ISX45_07320.
8) 1,4-Dihydroxy-2-naphthoate + all-trans-Polyprenyl diphosphate => Demethylmenaquinol. all-trans-Polyprenyl diphosphate + 1,4-Dihydroxy-2-naphthoate <=> Demethylmenaquinol + Diphosphate + CO2 (R10757, EC 2.5.1.74). Catalysed by 1,4-dihydroxy-2-naphthoate polyprenyltransferase: ISX45_12675.
9) Demethylmenaquinol => Menaquinol. Demethylmenaquinol + S-Adenosyl-L-methionine <=> Menaquinol + S-Adenosyl-L-homocysteine (R09736, EC 2.1.1.163). Catalysed by demethylmenaquinone methyltransferase / 2-methoxy-6-polyprenyl-1,4-benzoquinol methylase: menG (ISX45_09035).

Reaction sequence 4
1) L-Glutamyl-tRNA(Glu) => (S)-4-Amino-5-oxopentanoate. L-Glutamyl-tRNA(Glu) + NADPH + H+ <=> (S)-4-Amino-5-oxopentanoate + tRNA(Glu) + NADP+ (R04109, EC 1.2.1.70). Catalysed by glutamyl-tRNA reductase: ISX45_11480.
2) (S)-4-Amino-5-oxopentanoate => 5-Aminolevulinate. 5-Aminolevulinate <=> (S)-4-Amino-5-oxopentanoate (R02272, EC 5.4.3.8). Catalysed by glutamate-1-semialdehyde 2,1-aminomutase: hemL (ISX45_11455), ISX45_18465.
3) 5-Aminolevulinate => Porphobilinogen. 2 5-Aminolevulinate <=> Porphobilinogen + 2 H2O (R00036, EC 4.2.1.24). Catalysed by porphobilinogen synthase: hemB (ISX45_11460).
4) Porphobilinogen => Hydroxymethylbilane. 4 Porphobilinogen + H2O <=> Hydroxymethylbilane + 4 Ammonia (R00084, EC 2.5.1.61). Catalysed by hydroxymethylbilane synthase: hemC (ISX45_11470).
5) Hydroxymethylbilane => Uroporphyrinogen III. Hydroxymethylbilane <=> Uroporphyrinogen III + H2O (R03165, EC 4.2.1.75). Catalysed by uroporphyrinogen-III synthase: ISX45_05520, ISX45_11465.
6) Uroporphyrinogen III => Coproporphyrinogen III. Uroporphyrinogen III <=> Coproporphyrinogen III + 4 CO2 (R03197, EC 4.1.1.37). Catalysed by uroporphyrinogen decarboxylase: hemE (ISX45_00640).
7) Coproporphyrinogen III => Coproporphyrin III. Coproporphyrinogen III + 3 Oxygen <=> Coproporphyrin III + 3 Hydrogen peroxide (R04178, EC 1.3.3.15). Catalysed by protoporphyrinogen/coproporphyrinogen III oxidase: hemY (ISX45_00650).
8) Coproporphyrin III => Fe-coproporphyrin III. Fe-coproporphyrin III + 2 H+ <=> Coproporphyrin III + Fe2+ (R11329, EC 4.99.1.9). Catalysed by protoporphyrin/coproporphyrin ferrochelatase: hemH (ISX45_00645).
9) Fe-coproporphyrin III => Heme. Fe-coproporphyrin III + 2 Hydrogen peroxide <=> Heme + 2 CO2 + 4 H2O (R11522, EC 1.3.98.5). Catalysed by hydrogen peroxide-dependent heme synthase: ISX45_15190.

Reaction sequence 5
1) L-Glutamyl-tRNA(Glu) => (S)-4-Amino-5-oxopentanoate. Reaction R04109 (ISX45_11480), as in step 1 of reaction sequence 4.
2) (S)-4-Amino-5-oxopentanoate => 5-Aminolevulinate. Reaction R02272 (hemL, ISX45_18465), as in step 2 of reaction sequence 4.
3) 5-Aminolevulinate => Porphobilinogen. Reaction R00036 (hemB), as in step 3 of reaction sequence 4.
4) Porphobilinogen => Hydroxymethylbilane. Reaction R00084 (hemC), as in step 4 of reaction sequence 4.
5) Hydroxymethylbilane => Uroporphyrinogen III. Reaction R03165 (ISX45_05520, ISX45_11465), as in step 5 of reaction sequence 4.
6) Uroporphyrinogen III => Precorrin 2. 2 S-Adenosyl-L-methionine + Uroporphyrinogen III <=> 2 S-Adenosyl-L-homocysteine + Precorrin 2 (R03194, EC 2.1.1.107). Catalysed by uroporphyrin-III C-methyltransferase: cobA (ISX45_05680), cobA (ISX45_18065).
7) Precorrin 2 => Sirohydrochlorin. Precorrin 2 + NAD+ <=> Sirohydrochlorin + NADH + H+ (R03947, EC 1.3.1.76). Catalysed by precorrin-2 dehydrogenase: ISX45_18020.
8) Sirohydrochlorin => Siroheme. Siroheme + 2 H+ <=> Fe2+ + Sirohydrochlorin (R02864, EC 4.99.1.4). Catalysed by sirohydrochlorin ferrochelatase: ISX45_18060.

Reaction sequence 6 (genes listed for only part of it)
1) GTP => Formamidopyrimidine nucleoside triphosphate. GTP + H2O <=> Formamidopyrimidine nucleoside triphosphate (R00428, EC 3.5.4.16). Catalysed by GTP cyclohydrolase IA: folE (ISX45_09050).
2) Formamidopyrimidine nucleoside triphosphate => 2,5-Diaminopyrimidine nucleoside triphosphate. Formamidopyrimidine nucleoside triphosphate + H2O <=> 2,5-Diaminopyrimidine nucleoside triphosphate + Formate (R05046, EC 3.5.4.16). Catalysed by GTP cyclohydrolase IA: folE.
3) 2,5-Diaminopyrimidine nucleoside triphosphate <=> 2,5-Diamino-6-(5'-triphosphoryl-3',4'-trihydroxy-2'-oxopentyl)-amino-4-oxopyrimidine (R05048, EC 3.5.4.16). Catalysed by GTP cyclohydrolase IA: folE.
4) 2,5-Diamino-6-(5'-triphosphoryl-3',4'-trihydroxy-2'-oxopentyl)-amino-4-oxopyrimidine => 7,8-Dihydroneopterin 3'-triphosphate. 7,8-Dihydroneopterin 3'-triphosphate + H2O <=> 2,5-Diamino-6-(5'-triphosphoryl-3',4'-trihydroxy-2'-oxopentyl)-amino-4-oxopyrimidine (R04639, EC 3.5.4.16). Catalysed by GTP cyclohydrolase IA: folE.
5) 7,8-Dihydroneopterin 3'-triphosphate => Dihydroneopterin phosphate. Reaction R04638. No gene is listed for this step.
6) Dihydroneopterin phosphate => 7,8-Dihydroneopterin. Reaction R04621. No gene is listed for this step.
- Alternative to steps 5-6: 7,8-Dihydroneopterin 3'-triphosphate => 7,8-Dihydroneopterin. 7,8-Dihydroneopterin 3'-triphosphate + 3 H2O <=> 7,8-Dihydroneopterin + 3 Orthophosphate (R04620, EC 3.1.3.1). Catalysed by alkaline phosphatase: ISX45_00215, ISX45_15435.
7) 7,8-Dihydroneopterin => 6-(Hydroxymethyl)-7,8-dihydropterin. 7,8-Dihydroneopterin <=> Glycolaldehyde + 6-(Hydroxymethyl)-7,8-dihydropterin (R03504, EC 4.1.2.25). Catalysed by 7,8-dihydroneopterin aldolase/epimerase/oxygenase: folB (ISX45_16065).
8) 6-(Hydroxymethyl)-7,8-dihydropterin => 6-Hydroxymethyl-7,8-dihydropterin diphosphate. ATP + 6-(Hydroxymethyl)-7,8-dihydropterin <=> AMP + 6-Hydroxymethyl-7,8-dihydropterin diphosphate (R03503, EC 2.7.6.3). Catalysed by 2-amino-4-hydroxy-6-hydroxymethyldihydropteridine diphosphokinase: folK (ISX45_16070).
9) From the product of step 7: 6-(Hydroxymethyl)-7,8-dihydropterin => Dihydropteroate. 6-(Hydroxymethyl)-7,8-dihydropterin + 4-Aminobenzoate <=> Dihydropteroate + H2O (R03066, EC 2.5.1.15). Catalysed by dihydropteroate synthase: folP (ISX45_16060).
10) From the product of step 8: 6-Hydroxymethyl-7,8-dihydropterin diphosphate => Dihydropteroate. 6-Hydroxymethyl-7,8-dihydropterin diphosphate + 4-Aminobenzoate <=> Diphosphate + Dihydropteroate (R03067, EC 2.5.1.15). Catalysed by dihydropteroate synthase: folP.
11) Dihydropteroate => Dihydrofolate. ATP + Dihydropteroate + L-Glutamate <=> ADP + Orthophosphate + Dihydrofolate (R02237, EC 6.3.2.12, 6.3.2.17). Catalysed by dihydrofolate synthase / folylpolyglutamate synthase: ISX45_11430.
12) Dihydrofolate <=> Tetrahydrofolate. Tetrahydrofolate + NAD+ <=> Dihydrofolate + NADH + H+ (R00936, EC 1.5.1.3). Catalysed by dihydrofolate reductase: ISX45_05765. Alternatively: Tetrahydrofolate + NADP+ <=> Dihydrofolate + NADPH + H+ (R00939, EC 1.5.1.3). Catalysed by dihydrofolate reductase: ISX45_05765.

Reaction sequence 7
1) UMP <=> UDP. ATP + UMP <=> ADP + UDP (R00158, EC 2.7.4.22). Catalysed by uridylate kinase: ISX45_03525.
2) UDP <=> UTP. ATP + UDP <=> ADP + UTP (R00156, EC 2.7.4.6). Catalysed by nucleoside-diphosphate kinase: ndk (ISX45_09025).
3) UTP => CTP. ATP + UTP + Ammonia <=> ADP + Orthophosphate + CTP (R00571, EC 6.3.4.2). Catalysed by CTP synthase: ISX45_15060. Alternatively: ATP + UTP + L-Glutamine + H2O <=> ADP + Orthophosphate + CTP + L-Glutamate (R00573, EC 6.3.4.2). Catalysed by CTP synthase: ISX45_15060.
4) CTP <=> CDP. ATP + CDP <=> ADP + CTP (R00570, EC 2.7.4.6). Catalysed by nucleoside-diphosphate kinase: ndk.

Reaction sequence 8
1) L-Aspartate => Iminoaspartate. L-Aspartate + Oxygen <=> Iminoaspartate + Hydrogen peroxide (R00481, EC 1.4.3.16). Catalysed by L-aspartate oxidase: nadB (ISX45_11245).
2) Iminoaspartate => Quinolinate. Quinolinate + 2 H2O + Orthophosphate <=> Iminoaspartate + Glycerone phosphate (R04292, EC 2.5.1.72). Catalysed by quinolinate synthase: nadA (ISX45_11235).
3) Quinolinate => Nicotinate D-ribonucleotide. Nicotinate D-ribonucleotide + Diphosphate + CO2 <=> Quinolinate + 5-Phospho-alpha-D-ribose 1-diphosphate (R03348, EC 2.4.2.19). Catalysed by nicotinate-nucleotide pyrophosphorylase (carboxylating): nadC (ISX45_11240).
4) Nicotinate D-ribonucleotide => Deamino-NAD+. ATP + Nicotinate D-ribonucleotide <=> Diphosphate + Deamino-NAD+ (R03005, EC 2.7.7.18). Catalysed by nicotinate-nucleotide adenylyltransferase: ISX45_10830.
5) Deamino-NAD+ => NAD+. ATP + Deamino-NAD+ + Ammonia <=> AMP + Diphosphate + NAD+ (R00189, EC 6.3.1.5). Catalysed by NAD+ synthase: nadE (ISX45_11220).

Reaction sequence 9
1) L-Valine <=> 3-Methyl-2-oxobutanoic acid. L-Valine + 2-Oxoglutarate <=> 3-Methyl-2-oxobutanoic acid + L-Glutamate (R01214, EC 2.6.1.42). Catalysed by branched-chain amino acid aminotransferase: ilvE (ISX45_11555).
2) 3-Methyl-2-oxobutanoic acid => 2-Dehydropantoate. 5,10-Methylenetetrahydrofolate + 3-Methyl-2-oxobutanoic acid + H2O <=> Tetrahydrofolate + 2-Dehydropantoate (R01226, EC 2.1.2.11). Catalysed by 3-methyl-2-oxobutanoate hydroxymethyltransferase: panB (ISX45_08860).
3) 2-Dehydropantoate => (R)-Pantoate. (R)-Pantoate + NADP+ <=> 2-Dehydropantoate + NADPH + H+ (R02472, EC 1.1.1.169). Catalysed by 2-dehydropantoate 2-reductase: panE (ISX45_00380), ISX45_02835.
4) New starting compound: L-Aspartate => beta-Alanine. L-Aspartate <=> beta-Alanine + CO2 (R00489, EC 4.1.1.11). Catalysed by aspartate 1-decarboxylase: panD (ISX45_08850).
5) (R)-Pantoate + beta-Alanine => Pantothenate. ATP + (R)-Pantoate + beta-Alanine <=> AMP + Diphosphate + Pantothenate (R02473, EC 6.3.2.1). Catalysed by pantoate--beta-alanine ligase: ISX45_08855.

Reaction sequence 10
1) Pantothenate => D-4'-Phosphopantothenate. ATP + Pantothenate <=> ADP + D-4'-Phosphopantothenate (R03018, EC 2.7.1.33). Catalysed by type III pantothenate kinase: ISX45_16030.
2) D-4'-Phosphopantothenate => (R)-4'-Phosphopantothenoyl-L-cysteine. CTP + D-4'-Phosphopantothenate + L-Cysteine <=> CMP + Diphosphate + (R)-4'-Phosphopantothenoyl-L-cysteine (R04231, EC 6.3.2.5). Catalysed by phosphopantothenoylcysteine decarboxylase / phosphopantothenate---cysteine ligase: coaBC (ISX45_03105).
3) (R)-4'-Phosphopantothenoyl-L-cysteine => Pantetheine 4'-phosphate. (R)-4'-Phosphopantothenoyl-L-cysteine <=> Pantetheine 4'-phosphate + CO2 (R03269, EC 4.1.1.36). Catalysed by phosphopantothenoylcysteine decarboxylase / phosphopantothenate---cysteine ligase: coaBC.
4) Pantetheine 4'-phosphate => Dephospho-CoA. ATP + Pantetheine 4'-phosphate <=> Diphosphate + Dephospho-CoA (R03035, EC 2.7.7.3). Catalysed by pantetheine-phosphate adenylyltransferase: coaD (ISX45_02790).
5) Dephospho-CoA => CoA. ATP + Dephospho-CoA <=> ADP + CoA (R00130, EC 2.7.1.24). Catalysed by dephospho-CoA kinase: ISX45_11925.

Reaction sequence 11
1) Pimeloyl-[acyl-carrier protein] => 8-Amino-7-oxononanoate. Pimeloyl-[acyl-carrier protein] + L-Alanine <=> 8-Amino-7-oxononanoate + Acyl-carrier protein + CO2 (R10124, EC 2.3.1.47). Catalysed by 8-amino-7-oxononanoate synthase: bioF (ISX45_08515).
2) New starting compound: Pimeloyl-CoA => 8-Amino-7-oxononanoate. Pimeloyl-CoA + L-Alanine <=> 8-Amino-7-oxononanoate + CoA + CO2 (R03210, EC 2.3.1.47). Catalysed by 8-amino-7-oxononanoate synthase: bioF.
3) 8-Amino-7-oxononanoate => 7,8-Diaminononanoate. S-Adenosyl-L-methionine + 8-Amino-7-oxononanoate <=> S-Adenosyl-4-methylthio-2-oxobutanoate + 7,8-Diaminononanoate (R03231, EC 2.6.1.62). Catalysed by adenosylmethionine---8-amino-7-oxononanoate aminotransferase: bioA (ISX45_13485).
4) 7,8-Diaminononanoate => Dethiobiotin. ATP + 7,8-Diaminononanoate + CO2 <=> ADP + Orthophosphate + Dethiobiotin (R03182, EC 6.3.3.3). Catalysed by dethiobiotin synthetase: bioD (ISX45_13490).
5) Dethiobiotin => Biotin. Dethiobiotin + Sulfur donor + 2 S-Adenosyl-L-methionine + 2 e- + 2 H+ <=> Biotin + 2 L-Methionine + 2 5'-Deoxyadenosine (R01078, EC 2.8.1.6). Catalysed by biotin synthase: bioB (ISX45_07290).

Reaction sequence 12
1) GTP => (8S)-3',8-Cyclo-7,8-dihydroguanosine 5'-triphosphate. GTP + S-Adenosyl-L-methionine + Reduced acceptor <=> (8S)-3',8-Cyclo-7,8-dihydroguanosine 5'-triphosphate + 5'-Deoxyadenosine + L-Methionine + Acceptor (R09394, EC 4.1.99.22). Catalysed by GTP 3',8-cyclase: moaA (ISX45_01420).
2) (8S)-3',8-Cyclo-7,8-dihydroguanosine 5'-triphosphate => Precursor Z. (8S)-3',8-Cyclo-7,8-dihydroguanosine 5'-triphosphate + H2O <=> Precursor Z + Diphosphate (R11372, EC 4.6.1.17). Catalysed by cyclic pyranopterin monophosphate synthase: moaC (ISX45_17225).
3) Precursor Z => Molybdopterin. Precursor Z + 2 Thiocarboxy-[sulfur-carrier protein] <=> Molybdopterin + 2 Sulfur-carrier protein (R09395, EC 2.8.1.12). Catalysed by molybdopterin synthase catalytic subunit: ISX45_01435.
4) Molybdopterin => Adenylated molybdopterin. ATP + Molybdopterin <=> Diphosphate + Adenylated molybdopterin (R09726, EC 2.7.7.75). Catalysed by molybdopterin adenylyltransferase: ISX45_12095.
5) Adenylated molybdopterin => Molybdoenzyme molybdenum cofactor. Adenylated molybdopterin + Molybdate <=> Molybdoenzyme molybdenum cofactor + AMP + H2O (R09735, EC 2.10.1.1). Catalysed by molybdopterin molybdotransferase: ISX45_01425.

Reaction sequence 13
1) IMP => N6-(1,2-Dicarboxyethyl)-AMP. GTP + IMP + L-Aspartate <=> GDP + Orthophosphate + N6-(1,2-Dicarboxyethyl)-AMP (R01135, EC 6.3.4.4). Catalysed by adenylosuccinate synthase: ISX45_15505.
2) N6-(1,2-Dicarboxyethyl)-AMP => AMP. N6-(1,2-Dicarboxyethyl)-AMP <=> Fumarate + AMP (R01083, EC 4.3.2.2). Catalysed by adenylosuccinate lyase: purB (ISX45_17355).
3) AMP => ADP. ATP + AMP <=> 2 ADP (R00127, EC 2.7.4.3). Catalysed by adenylate kinase: ISX45_16425.
4) ADP => ATP. ATP + NDP <=> ADP + Nucleoside triphosphate (R00331, EC 2.7.4.6). Catalysed by nucleoside-diphosphate kinase: ndk.

Reaction sequence 14
1) Tetrahydrofolate => 5,10-Methylenetetrahydrofolate. 5,10-Methylenetetrahydrofolate + Glycine + H2O <=> Tetrahydrofolate + L-Serine (R00945, EC 2.1.2.1). Catalysed by glycine hydroxymethyltransferase: ISX45_14935.
2) 5,10-Methylenetetrahydrofolate <=> 5,10-Methenyltetrahydrofolate. 5,10-Methylenetetrahydrofolate + NADP+ <=> 5,10-Methenyltetrahydrofolate + NADPH (R01220, EC 1.5.1.5). Catalysed by methylenetetrahydrofolate dehydrogenase (NADP+) / methenyltetrahydrofolate cyclohydrolase: folD (ISX45_10050).
3) 5,10-Methenyltetrahydrofolate <=> 10-Formyltetrahydrofolate. 5,10-Methenyltetrahydrofolate + H2O <=> 10-Formyltetrahydrofolate + H+ (R01655, EC 3.5.4.9). Catalysed by methylenetetrahydrofolate dehydrogenase (NADP+) / methenyltetrahydrofolate cyclohydrolase: folD.
4) 10-Formyltetrahydrofolate => Tetrahydrofolate. Tetrahydrofolate + Formate + ATP <=> ADP + Orthophosphate + 10-Formyltetrahydrofolate (R00943, EC 6.3.4.3). Catalysed by formate--tetrahydrofolate ligase: ISX45_05705.

Reaction sequence 15
1) Octanoyl-[acp] => [Glycine cleavage system H]-N6-octanoyl-L-lysine. Octanoyl-[acp] + Glycine cleavage system H <=> [Glycine cleavage system H]-N6-octanoyl-L-lysine + Acyl-carrier protein (R12428, EC 2.3.1.181). Catalysed by lipoyl(octanoyl) transferase: ISX45_10210.
2) [Glycine cleavage system H]-N6-octanoyl-L-lysine => Dihydrolipoylprotein. [Glycine cleavage system H]-N6-octanoyl-L-lysine + [Fe-S] cluster scaffold protein carrying a [4Fe-4S]2+ cluster + 2 S-Adenosyl-L-methionine + 2 Reduced [2Fe-2S] ferredoxin + 8 H+ <=> Dihydrolipoylprotein + [Fe-S] cluster scaffold protein + 2 Hydrogen sulfide + 4 Fe2+ + 2 L-Methionine + 2 5'-Deoxyadenosine + 2 Oxidized [2Fe-2S] ferredoxin (R12424, EC 2.8.1.8). Catalysed by lipoyl synthase: lipA (ISX45_13305).
3) Dihydrolipoylprotein => Enzyme N6-(dihydrolipoyl)lysine. Dihydrolipoylprotein + Lipoyl-carrier protein E2 <=> Glycine cleavage system H + Enzyme N6-(dihydrolipoyl)lysine (R12432, EC 2.3.1.204). Catalysed by lipoyl-[GcvH]:protein N-lipoyltransferase: ISX45_15180.

The pathway described above: Biosynthesis of cofactors - Thermaerobacillus caldiproteolyticus
KEGG pathway acai01240
Class: Pathway map
